One subsystem of Gut microbiome atlas model msp_0132, a genome-scale metabolic model of Coprobacillus cateniformis (metagenomic species pangenome msp_0132): 6 reactions.
The model file names no subsystems; reactions are grouped by the subsystem or pathway that their identifiers have in BiGG, VMH, KEGG or MetaCyc, so a group may be only a fragment of its pathway.

reaction | equation | compartment | EC | gene rule | PMID
rxn07679 | H2O + trans-2-Enoyl-OPC8-CoA → 3-Hydroxy-OPC8-CoA | cytosol | 4.2.1.17, 4.2.1.74 | - | -
rxn07680 | NADH + H+ + 3-Oxo-OPC8-CoA → NAD + 3-Hydroxy-OPC8-CoA | cytosol | 1.1.1.35, 1.1.1.211 | - | -
rxn07683 | H2O + trans-2-Enoyl-OPC6-CoA → 3-Hydroxy-OPC6-CoA | cytosol | 4.2.1.17, 4.2.1.74 | - | -
rxn07684 | NADH + H+ + 3-Oxo-OPC6-CoA → NAD + 3-Hydroxy-OPC6-CoA | cytosol | 1.1.1.35, 1.1.1.211 | - | -
rxn07687 | H2O + trans-2-Enoyl-OPC4-CoA → 3-Hydroxy-OPC4-CoA | cytosol | 4.2.1.17, 4.2.1.74 | - | -
rxn07688 | NADH + H+ + 3-Oxo-OPC4-CoA → NAD + 3-Hydroxy-OPC4-CoA | cytosol | 1.1.1.35, 1.1.1.211 | - | -

Subsystem: alpha-Linolenic acid metabolism